Taurine and hypotaurine metabolism - Brucella abortus bv. 6 870
KEGG pathway babr00430
Organism: Brucella abortus bv. 6 870 (Prokaryotes > Bacteria > Alphaproteobacteria > Brucella)
Projected from a reference pathway through KEGG orthologs, so not all of it need apply to this organism.
Class: Metabolism > Metabolism of other amino acids

## Reactions
* Acetyl phosphate <=> Acetate. ATP + Acetate <=> ADP + Acetyl phosphate (R00315, EC 2.7.2.1). Catalysed by acetate kinase: ackA (DO74_2106).
* L-Cysteate => Taurine. L-Cysteate <=> Taurine + CO2 (R01682, EC 4.1.1.15). Catalysed by glutamate decarboxylase: DO74_2132.
* L-Glutamate => 2-Oxoglutarate. L-Glutamate + NAD+ + H2O <=> 2-Oxoglutarate + Ammonia + NADH + H+ (R00243, EC 1.4.1.2). Catalysed by glutamate dehydrogenase: DO74_121.
* 3-Sulfino-L-alanine => Hypotaurine. 3-Sulfino-L-alanine <=> Hypotaurine + CO2 (R02466, EC 4.1.1.15). Catalysed by glutamate decarboxylase: DO74_2132.
